Phosphatidylethanolamine Biosynthesis PE(14:0/20:4(5Z,8Z,11Z,14Z)-OH(17)) (SMP0127101, PW128720)

Organism: Homo sapiens
Category: Metabolic

Reactions among these elements
1. Ethanolamine + Adenosine triphosphate => O-Phosphoethanolamine + Adenosine diphosphate + Hydrogen Ion; catalyst: Choline/ethanolamine kinase (CHKA)
2. Cytidine triphosphate + O-Phosphoethanolamine => Pyrophosphate + CDP-ethanolamine; catalyst: Ethanolamine-phosphate cytidylyltransferase (PCYT2)

Proteins
Choline/ethanolamine kinase (CHKB, Q9Y259); Ethanolamine-phosphate cytidylyltransferase (PCYT2, Q99447); PhosphatidylSerine SYnthase; Choline/EthanolaminePhosphoTransferase

Genes in the diagram
CHKA, PTDSS1, PISD, CEPT1

Metabolites
Adenosine diphosphate; Adenosine triphosphate; Carbon dioxide; CDP-ethanolamine; Choline; Cytidine monophosphate; Cytidine triphosphate; Ethanolamine; Hydrogen Ion; L-Serine; O-Phosphoethanolamine; Phosphatidylcholine; Pyrophosphate

Summary
Phosphatidylethanolamines (PE) are a class of phospholipids that incorporate a phosphoric acid headgroup into a diacylglycerol backbone. They are the second most abundant phospholipid in eukaryotic cell membranes, and contrary to phosphatidylcholine, it is concentrated with phosphatidylserine in the cell membrane's inner leaflet. In Homo sapiens, there exist two phosphatidylethanolamine biosynthesis pathways. In the visualization, all enzymes that are dark green in colour are membrane-localized. The first pathway synthesizes phosphatidylethanolamine from ethanolamine via the Kennedy pathway. First, the cytosol-localized enzyme choline/ethanolamine kinase catalyzes the conversion of choline into phosphocholine. Second, choline-phosphate cytidylyltransferase, localized to the endoplasmic reticulum membrane, catalyzes the conversion of phosphocholine to CDP-choline. Last, choline/ethanolaminephosphotransferase catalyzes phosphatidylcholine biosynthesis from CDP-choline. It requires either magnesium or manganese ions as cofactors. Phosphatidylethanolamine is also synthesized from phosphatidylserine at the mitochondrial inner membrane by phosphatidylserine decarboxylase. Phosphatidylserine, itself, is synthesized using a base-exchange reaction with phosphatidylcholine. This reaction is catalyzed by phosphatidylserine synthase which is located in the endoplasmic reticulum membrane.

References
PMID 22791820, PMID 10893425, PMID 19915674, PMID 1618328, PMID 16554811, PMID 15489334, PMID 9083101, PMID 14702039